Pathway: DNA replication - Rickettsia sp. 2024-CO-Wats
KEGG pathway riz03030
Organism: Rickettsia sp. 2024-CO-Wats (Prokaryotes > Bacteria > Alphaproteobacteria > Rickettsia)
The steps and any description are KEGG's general ones. This genome's genes are matched to them by orthology.
Only part of this genome's gene assignments is listed here.
Class: Genetic Information Processing > Replication and repair

Genes:
* dnaE (ACE5D9_04445): DNA polymerase III subunit alpha [K02337; EC 2.7.7.7]
* dnaN (ACE5D9_01190): DNA polymerase III subunit beta [K02338; EC 2.7.7.7]
* dnaQ (ACE5D9_04025): DNA polymerase III subunit epsilon [K02342; EC 2.7.7.7]
* dnaX (ACE5D9_05115): DNA polymerase III subunit gamma/tau [K02343; EC 2.7.7.7]
* rnhA (ACE5D9_04000): ribonuclease HI [K03469; EC 3.1.26.4]
